One subsystem of Generated by homology with MetaCyc database (JunGeng/Microbiota-D3), a genome-scale metabolic model of Ruminococcus sp.: 4 reactions and 4 genes.

1. (R)3-hydroxydecenoyl-[acp]-[acyl-carrier protein]hydro-lyase (trans-Delta2-decenoyl-[acyl-carrier-protein]-forming);(R)-3-hydroxydecanoyl-[acp] dehydratase;(3R)-3-hydroxydecanoyl-[acyl-carrier protein] dehydratase;3-hydroxydecanoyl-[acp] dehydrase;(3R)-3-hydroxydecanoyl-[acp] dehydratase;3-hydroxydecanoyl-[acyl-carrier-protein] dehydratase, EC 2.3.1.86, 2.3.1.85, 4.2.1.59
   (R)-3-Hydroxydecanoyl-[acyl-carrier protein] -> O-(S-2E-decenoylpantetheine-4'-phosphoryl)-L-serine residue + H2O  (system)
   Genes: YP_007783336.1

2. trans-2-decenoyl-ACP isomerase;(2E)-dec-2-enoyl-[acp] isomerase;trans-2-decenoyl-[acyl-carrier-protein] isomerase;trans-2-decenoyl-[acyl-carrier protein] isomerase, EC 5.3.3.14
   O-(S-2E-decenoylpantetheine-4'-phosphoryl)-L-serine residue <-> Cis-delta-3-decenoyl-ACPs  (system)
   Genes: YP_007783336.1 or YP_007784460.1

3. (5Z)-3-oxo-dodec-5-enoyl-[acp] synthase;beta-keto-cis-Delta5-dodecenoyl-[acp] synthase, EC 2.3.1.179, 2.3.1.41
   Cis-delta-3-decenoyl-ACPs + Malonyl-acyl-carrierprotein- + H+ -> Acyl carrier protein + CO2 + O-[S-3-oxo-(5Z-dodecenoylpantetheine)-4'-phosphoryl]-L-serine residue  (system)
   Genes: YP_007783333.1
   Evidence: PMID 11566998

4. 3-oxo-cis-Delta5-dodecenoyl-[acp] reductase, EC 1.1.1.100
   NADPH + H+ + O-[S-3-oxo-(5Z-dodecenoylpantetheine)-4'-phosphoryl]-L-serine residue -> NADP+ + O-[S-(3R)-hydroxy-(5Z)-dodecenoylpantetheine-4'-phosphoryl]-L-serine residue  (system)
   Genes: YP_007783332.1

Subsystem: (5Z)-dodecenoate biosynthesis I